One subsystem of blankName (SysBioChalmers/Yarrowia_Multifactor), a genome-scale metabolic model of Yarrowia lipolytica CLIB122: 4 reactions and 14 genes.

- H+_p+1 [cytoplasm] + ATP [cytoplasm] + H2O [cytoplasm] + 0.00275299 prot_Q6C0I1 [cytoplasm] + 0.00659065 prot_Q6C1H5 [cytoplasm] + 0.00423137 prot_Q6C1K0 [cytoplasm] + 0.00273869 prot_Q6C3X5 [cytoplasm] + 0.00949933 prot_Q6C4E9 [cytoplasm] + 0.00230223 prot_Q6C5Q2 [cytoplasm] + 0.0154741 prot_Q6C6F6 [cytoplasm] + 0.00819927 prot_Q6C6K9 [cytoplasm] + 0.00480772 prot_Q6CAR5 [cytoplasm] + 0.00716617 prot_Q6CH91 [cytoplasm] + 0.0112018 prot_Q6CHD8 [cytoplasm] + 0.0021186 prot_W0TYM5 [cytoplasm] -> ADP [cytoplasm] + 2 H+_p+1 [Golgi] + phosphate [cytoplasm]. V-ATPase, Golgi, encoded by YALI0A11143g and YALI0E11355g and YALI0D00583g and YALI0E08617g and YALI0A09900g and YALI0F15631g and YALI0E16192g and YALI0F24475g and YALI0F16181g and YALI0E31471g and YALI0E27346g and YALI0E09933g.
- H+_p+1 [cytoplasm] + ATP [cytoplasm] + H2O [cytoplasm] + 0.0151583 prot_Q6BZT1 [cytoplasm] + 0.0033691 prot_Q6C2A7 [cytoplasm] -> ADP [cytoplasm] + 2 H+_p+1 [Golgi] + phosphate [cytoplasm]. V-ATPase, Golgi, encoded by YALI0F31119g and YALI0F09405g.
- H+_p+1 [cytoplasm] + ATP [cytoplasm] + H2O [cytoplasm] + 0.00275299 prot_Q6C0I1 [cytoplasm] + 0.00659065 prot_Q6C1H5 [cytoplasm] + 0.00423137 prot_Q6C1K0 [cytoplasm] + 0.00273869 prot_Q6C3X5 [cytoplasm] + 0.00949933 prot_Q6C4E9 [cytoplasm] + 0.00230223 prot_Q6C5Q2 [cytoplasm] + 0.0154741 prot_Q6C6F6 [cytoplasm] + 0.00819927 prot_Q6C6K9 [cytoplasm] + 0.00480772 prot_Q6CAR5 [cytoplasm] + 0.00716617 prot_Q6CH91 [cytoplasm] + 0.0112018 prot_Q6CHD8 [cytoplasm] + 0.0021186 prot_W0TYM5 [cytoplasm] -> 2 H+_p+1 [vacuole] + ADP [cytoplasm] + phosphate [cytoplasm]. V-ATPase, vacuole, encoded by YALI0A11143g and YALI0E11355g and YALI0D00583g and YALI0E08617g and YALI0A09900g and YALI0F15631g and YALI0E16192g and YALI0F24475g and YALI0F16181g and YALI0E31471g and YALI0E27346g and YALI0E09933g. Closed in the default model.
- H+_p+1 [cytoplasm] + ATP [cytoplasm] + H2O [cytoplasm] + 0.0151583 prot_Q6BZT1 [cytoplasm] + 0.0033691 prot_Q6C2A7 [cytoplasm] -> 2 H+_p+1 [vacuole] + ADP [cytoplasm] + phosphate [cytoplasm]. V-ATPase, vacuole, encoded by YALI0F31119g and YALI0F09405g. Closed in the default model.

Genes: YALI0A11143g, YALI0E11355g, YALI0D00583g, YALI0E08617g, YALI0A09900g, YALI0F15631g, YALI0E16192g, YALI0F24475g, YALI0F16181g, YALI0E31471g, YALI0E27346g, YALI0E09933g, YALI0F31119g, YALI0F09405g

Subsystem: ATPase